38289.55 (emmamglass/PATHGENN): Glucosinolate biosynthesis
Organism: Corynebacterium jeikeium
6 reactions and 1 gene.
The model file names no subsystems; reactions are grouped by the subsystem or pathway that their identifiers have in BiGG, VMH, KEGG or MetaCyc, so a group may be only a fragment of its pathway.
Identifiers like coa:DR71_1956 are KEGG genes, often of other species, which seem to stand in for this genome's matching genes.

1. 2-(2'-methylthio)ethylmalate hydroxymutase, EC 5.4.4.-
   2-(2'-Methylthio)ethylmalate ⇌ 3-(2'-Methylthio)ethylmalate  (cytosol)
   Genes: coa:DR71_1956

2. 2-(3'-methylthio)heptylmalate hydroxymutase, EC 5.4.4.-
   2-(7'-Methylthio)heptylmalate ⇌ 3-(7'-Methylthio)heptylmalate  (cytosol)
   Genes: coa:DR71_1956

3. 2-(3'-methylthio)butylmalate hydroxymutase, EC 5.4.4.-
   2-(4'-Methylthio)butylmalate ⇌ 3-(4'-Methylthio)butylmalate  (cytosol)
   Genes: coa:DR71_1956

4. 2-(3'-methylthio)pentylmalate hydroxymutase, EC 5.4.4.-
   2-(5'-Methylthio)pentylmalate ⇌ 3-(5'-Methylthio)pentylmalate  (cytosol)
   Genes: coa:DR71_1956

5. 2-(3'-methylthio)hexylmalate hydroxymutase, EC 5.4.4.-
   2-(6'-Methylthio)hexylmalate ⇌ 3-(6'-Methylthio)hexylmalate  (cytosol)
   Genes: coa:DR71_1956

6. 2-(3'-methylthio)propylmalate hydroxymutase, EC 5.4.4.-
   2-(3'-Methylthio)propylmalate ⇌ 3-(3'-Methylthio)propylmalate  (cytosol)
   Genes: coa:DR71_1956